Purine metabolism in an organism or community that the file does not name
Subsystem of . (ModelSEED/MicrobiomeNotebooks), a genome-scale metabolic model of an organism or community that the file does not name. It holds 62 reactions and 42 genes.
The model file names no subsystems; reactions are grouped by the subsystem or pathway that their identifiers have in BiGG, VMH, KEGG or MetaCyc, so a group may be only a fragment of its pathway.

1. XTP pyrophosphohydrolase, EC 3.6.1.-, 3.6.1.19, 3.6.1.66
   H2O + XTP -> PPi + 2 H+ + XMP  (cytosol)
   Genes: DDCNLE_01645

2. Xanthosine-5'-phosphate:L-glutamine amido-ligase (AMP-forming), EC 6.3.5.2
   H2O + ATP + L-Glutamine + XMP -> PPi + AMP + L-Glutamate + 3 H+ + GMP  (cytosol)
   Genes: DDCNLE_08670 or DDCNLE_08670

3. Guanosine 5'-monophosphate phosphohydrolase, EC 3.1.3.5
   H2O + GMP -> Phosphate + Guanosine  (cytosol)
   Genes: DDCNLE_05115 or DDCNLE_11700 or DDCNLE_13635

4. guanosine:phosphate alpha-D-ribosyltransferase, EC 2.4.2.1, 2.4.2.15
   Phosphate + Guanosine <-> Guanine + Ribose 1-phosphate  (cytosol)
   Genes: DDCNLE_01760

5. GMP:diphosphate 5-phospho-alpha-D-ribosyltransferase, EC 2.4.2.22, 2.4.2.7, 2.4.2.8
   PRPP + Guanine -> PPi + H+ + GMP  (cytosol)
   Genes: DDCNLE_11610

6. ATP:GMP phosphotransferase, EC 2.7.4.8
   ATP + H+ + GMP <-> ADP + GDP  (cytosol)
   Genes: DDCNLE_07520 or DDCNLE_10740 or DDCNLE_07520

7. Deoxyguanosine:orthophosphate ribosyltransferase, EC 2.4.2.1, 2.4.2.4
   Phosphate + Deoxyguanosine <-> Guanine + deoxyribose-1-phosphate  (cytosol)
   Genes: DDCNLE_01760

8. Deoxyadenosine:orthophosphate ribosyltransferase, EC 2.4.2.1
   Phosphate + Deoxyadenosine <-> Adenine + deoxyribose-1-phosphate  (cytosol)
   Genes: DDCNLE_01760

9. Adenine aminohydrolase, EC 3.5.4.2
   H2O + H+ + Adenine -> NH3 + HYXN  (cytosol)
   Genes: DDCNLE_04280

10. IMP:diphosphate phospho-D-ribosyltransferase, EC 2.4.2.8
   PRPP + HYXN -> PPi + H+ + IMP  (cytosol)
   Genes: DDCNLE_11610

11. IMP:L-aspartate ligase (GDP-forming), EC 6.3.4.4
   GTP + L-Aspartate + IMP -> Phosphate + GDP + 2 H+ + Adenylosuccinate  (cytosol)
   Genes: DDCNLE_10015

12. N6-(1,2-dicarboxyethyl)AMP AMP-lyase (fumarate-forming), EC 4.3.2.2
   Adenylosuccinate <-> AMP + Fumarate  (cytosol)
   Genes: DDCNLE_13680 or DDCNLE_13680

13. 1-(5'-Phosphoribosyl)-5-amino-4-(N-succinocarboxamide)-imidazole AMP-lyase, EC 4.3.2.2
   SAICAR <-> H+ + Fumarate + AICAR  (cytosol)
   Genes: DDCNLE_13680

14. 1-(5'-Phosphoribosyl)-5-amino-4-imidazolecarboxamide:pyrophosphate phosphoribosyltransferase, EC 2.4.2.7
   PPi + H+ + AICAR <-> PRPP + 5-Amino-4-imidazolecarboxyamide  (cytosol)
   Genes: DDCNLE_10600

15. AMP:diphosphate phospho-D-ribosyltransferase, EC 2.4.2.7, 2.4.2.8
   PRPP + Adenine -> PPi + AMP + H+  (cytosol)
   Genes: DDCNLE_10600

16. 5-phosphoribosylamine:diphosphate phospho-alpha-D-ribosyltransferase (glutamate-amidating), EC 2.4.2.14
   H2O + L-Glutamine + PRPP -> PPi + L-Glutamate + H+ + 5-Phosphoribosylamine  (cytosol)
   Genes: DDCNLE_00970

17. 5-Phospho-D-ribosylamine:glycine ligase (ADP-forming), EC 6.3.4.13
   ATP + Glycine + 5-Phosphoribosylamine -> ADP + Phosphate + H+ + GAR  (cytosol)
   Genes: DDCNLE_01010

18. 10-Formyltetrahydrofolate:5'-phosphoribosylglycinamide formyltransferase, EC 2.1.2.2
   10-Formyltetrahydrofolate + GAR <-> H+ + Tetrahydrofolate + N-Formyl-GAR  (cytosol)
   Genes: DDCNLE_00980

19. 10-Formyltetrahydrofolate:5'-phosphoribosyl-5-amino-4-imidazolecarboxamide formyltransferase, EC 2.1.2.3
   10-Formyltetrahydrofolate + AICAR <-> Tetrahydrofolate + FAICAR  (cytosol)
   Genes: DDCNLE_01005

20. IMP 1,2-hydrolase (decyclizing), EC 2.1.2.3, 3.5.4.10
   H2O + IMP <-> FAICAR  (cytosol)
   Genes: DDCNLE_01005

21. 5'-Phosphoribosylformylglycinamide:L-glutamine amido-ligase (ADP-forming), EC 6.3.5.3
   H2O + ATP + L-Glutamine + N-Formyl-GAR -> ADP + Phosphate + L-Glutamate + H+ + 5'-Phosphoribosylformylglycinamidine  (cytosol)
   Genes: DDCNLE_05860 and DDCNLE_05860

22. 2-(Formamido)-N1-(5-phosphoribosyl)acetamidine cyclo-ligase (ADP-forming), EC 6.3.3.1
   ATP + 5'-Phosphoribosylformylglycinamidine -> ADP + Phosphate + H+ + AIR  (cytosol)
   Genes: DDCNLE_00975

23. XMP:pyrophosphate phosphoribosyltransferase, EC 2.4.2.22, 2.4.2.8
   PRPP + XAN -> PPi + H+ + XMP  (cytosol)
   Genes: DDCNLE_04265

24. Xanthosine 5'-phosphate phosphohydrolase, EC 3.1.3.5
   H2O + XMP -> Phosphate + Xanthosine  (cytosol)
   Genes: DDCNLE_05115 or DDCNLE_11700 or DDCNLE_13635

25. Xanthosine:orthophosphate ribosyltransferase, EC 2.4.2.-, 2.4.2.1
   Phosphate + Xanthosine <-> XAN + Ribose 1-phosphate  (cytosol)
   Genes: DDCNLE_01760

26. inosine:phosphate alpha-D-ribosyltransferase, EC 2.4.2.1, 2.4.2.15
   Phosphate + Inosine <-> HYXN + Ribose 1-phosphate  (cytosol)
   Genes: DDCNLE_01760

27. Deoxyinosine:orthophosphate ribosyltransferase, EC 2.4.2.1, 2.4.2.4
   Phosphate + Deoxyinosine <-> HYXN + deoxyribose-1-phosphate  (cytosol)
   Genes: DDCNLE_01760

28. Adenosine:phosphate alpha-D-ribosyltransferase, EC 2.4.2.1
   Phosphate + Adenosine <-> Adenine + Ribose 1-phosphate  (cytosol)
   Genes: DDCNLE_01760

29. IMP:NAD+ oxidoreductase, EC 1.1.1.205
   H2O + NAD + IMP <-> NADH + H+ + XMP  (cytosol)
   Genes: DDCNLE_01420

30. Inosine 5'-monophosphate phosphohydrolase, EC 3.1.3.5, 3.1.3.99
   H2O + IMP -> Phosphate + Inosine  (cytosol)
   Genes: DDCNLE_05115 or DDCNLE_11700 or DDCNLE_13635

31. guanosine-3',5'-bis(diphosphate) 3'-diphosphohydrolase, EC 3.1.7.2
   H2O + Guanosine 3',5'-bis(diphosphate) -> PPi + GDP  (cytosol)
   Genes: DDCNLE_01725

32. ATP:AMP phosphotransferase, EC 2.7.4.3
   ATP + AMP + H+ <-> 2 ADP  (cytosol)
   Genes: DDCNLE_01980

33. 2'-Deoxyguanosine 5'-triphosphate:oxydized-thioredoxin 2'-oxidoreductase, EC 1.17.4.2
   GTP + trdrd -> H2O + dGTP + trdox  (cytosol)
   Genes: DDCNLE_12670

34. dGTP:pyruvate 2-O-phosphotransferase, EC 2.7.1.40
   Pyruvate + dGTP <-> Phosphoenolpyruvate + H+ + dGDP  (cytosol)
   Genes: DDCNLE_01560

35. dATP:pyruvate 2-O-phosphotransferase, EC 2.7.1.40
   Pyruvate + dATP <-> Phosphoenolpyruvate + H+ + dADP  (cytosol)
   Genes: DDCNLE_01560

36. ATP:dAMP phosphotransferase, EC 2.7.4.11, 2.7.4.3
   ATP + H+ + dAMP <-> ADP + dADP  (cytosol)
   Genes: DDCNLE_01980

37. ATP:dADP phosphotransferase, EC 2.7.4.6
   ATP + dADP <-> ADP + dATP  (cytosol)
   Genes: DDCNLE_07485

38. ATP:(d)GMP phosphotransferase, EC 2.7.4.12, 2.7.4.8
   ATP + H+ + dGMP <-> ADP + dGDP  (cytosol)
   Genes: DDCNLE_07520 or DDCNLE_10740

39. ATP:dGDP phosphotransferase, EC 2.7.4.6
   ATP + dGDP <-> ADP + dGTP  (cytosol)
   Genes: DDCNLE_07485

40. dGTP triphosphohydrolase, EC 3.1.5.1
   H2O + dGTP <-> Deoxyguanosine + Triphosphate  (cytosol)
   Genes: DDCNLE_05400

41. 2'-Deoxyguanosine 5'-triphosphate diphosphohydrolase, EC 3.6.1.-, 3.6.1.19
   H2O + dGTP -> PPi + 2 H+ + dGMP  (cytosol)
   Genes: DDCNLE_01765

42. 2'-Deoxyguanosine 5'-monophosphate phosphohydrolase, EC 3.1.3.5
   H2O + dGMP -> Phosphate + Deoxyguanosine  (cytosol)
   Genes: DDCNLE_05115 or DDCNLE_11700 or DDCNLE_13635

43. ATP:GDP phosphotransferase, EC 2.7.4.6
   ATP + GDP <-> ADP + GTP  (cytosol)
   Genes: DDCNLE_07485

44. Adenosine 5'-monophosphate phosphohydrolase, EC 3.1.3.5
   H2O + AMP -> Phosphate + Adenosine  (cytosol)
   Genes: DDCNLE_05115 or DDCNLE_11700

45. 5-carboxyamino-1-(5-phospho-D-ribosyl)imidazole carboxymutase, EC 5.4.99.18
   5-phosphoribosyl-5-carboxyaminoimidazole <-> 5'-Phosphoribosyl-4-carboxy-5-aminoimidazole  (cytosol)
   Genes: DDCNLE_00960

46. 1-(5-Phosphoribosyl)-5-amino-4-carboxyimidazole:L-aspartate ligase (ADP-forming), EC 6.3.2.6
   ATP + L-Aspartate + 5'-Phosphoribosyl-4-carboxy-5-aminoimidazole -> ADP + Phosphate + H+ + SAICAR  (cytosol)
   Genes: DDCNLE_00965

47. ATP:IDP phosphotransferase, EC 2.7.4.6
   ATP + IDP <-> ADP + ITP  (cytosol)
   Genes: DDCNLE_07485

48. Inosine 5'-triphosphate pyrophosphohydrolase, EC 3.6.1.-, 3.6.1.19, 3.6.1.8
   H2O + ITP -> PPi + 2 H+ + IMP  (cytosol)
   Genes: DDCNLE_01645

49. ADPribose ribophosphohydrolase, EC 3.6.1.-, 3.6.1.13, 3.6.1.21
   H2O + ADPribose -> AMP + 2 H+ + ribose-5-phosphate  (cytosol)
   Genes: DDCNLE_04700

50. GTP:pyruvate 2-O-phosphotransferase, EC 2.7.1.40
   Pyruvate + GTP -> GDP + Phosphoenolpyruvate + H+  (cytosol)
   Genes: DDCNLE_01560

51. ATP:GTP 3'-diphosphotransferase, EC 2.7.6.5
   ATP + GTP -> AMP + 2 H+ + Guanosine 5'-triphosphate,3'-diphosphate  (cytosol)
   Genes: DDCNLE_01725

52. Urea amidohydrolase, EC 3.5.1.5
   H2O + 2 H+ + Urea -> CO2 + 2 NH3  (cytosol)
   Genes: (DDCNLE_13605 and DDCNLE_13600 and DDCNLE_13590) or DDCNLE_13580 or DDCNLE_13575 or DDCNLE_13585 or DDCNLE_08170

53. GTP phosphohydrolase (vesicle-releasing), EC 3.6.1.15, 3.6.1.5, 3.6.5.1
   H2O + GTP -> Phosphate + GDP + H+  (cytosol)
   Genes: DDCNLE_10695

54. 2'-Deoxyadenosine 5'-monophosphate phosphohydrolase, EC 3.1.3.5
   H2O + dAMP -> Phosphate + Deoxyadenosine  (cytosol)
   Genes: DDCNLE_05115 or DDCNLE_11700 or DDCNLE_13635

55. GTP diphosphohydrolase (diphosphate-forming), EC 3.6.1.19, 3.6.1.8
   H2O + GTP -> PPi + 2 H+ + GMP  (cytosol)
   Genes: DDCNLE_01765

56. 2'-Deoxyguanosine 5'-diphosphate:oxidized-thioredoxin 2'-oxidoreductase, EC 1.17.4.1
   GDP + trdrd -> H2O + dGDP + trdox  (cytosol)
   Genes: DDCNLE_00635 or DDCNLE_03130 or DDCNLE_06770

57. ATP diphosphohydrolase (diphosphate-forming), EC 3.6.1.8
   H2O + ATP -> PPi + AMP + 2 H+  (cytosol)
   Genes: DDCNLE_01765

58. ATP:dIDP phosphotransferase, EC 2.7.4.6
   ATP + dIDP <-> ADP + dITP  (cytosol)
   Genes: DDCNLE_07485

59. 2'-Deoxyinosine-5'-triphosphate pyrophosphohydrolase, EC 3.6.1.-, 3.6.1.19
   H2O + dITP -> PPi + 2 H+ + dIMP  (cytosol)
   Genes: DDCNLE_01645

60. 2'-Deoxyadenosine 5'-triphosphate:oxydized-thioredoxin 2'-oxidoreductase, EC 1.17.4.2
   ATP + trdrd -> H2O + dATP + trdox  (cytosol)
   Genes: DDCNLE_12670

61. rxn04457
   5-Hydroxy-2-oxo-4-ureido-2,5-dihydro-1H-imidazole-5-carboxylate -> CO2 + (R)-Allantoin  (cytosol)

62. ATP hydrolysis, EC 3.6.1.15, 3.6.1.3, 3.6.1.5
   ATP + H2O -> ADP + Phosphate + H+  (cytosol)